AGORA2 Eubacterium rectale ERR1203958: Ubiquinone and other terpenoid-quinone biosynthesis
Organism: Eubacterium rectale ERR1203958
18 reactions.

- chorismate → 4-hydroxybenzoate + Pyruvate in the cytosol. Chorismate pyruvate lyase (EC 4.1.3.40), no gene assigned.
- 4-hydroxybenzoate + all-trans-Octaprenyl diphosphate → 3-Octaprenyl-4-hydroxybenzoate + Diphosphate in the cytosol. Hydroxybenzoate octaprenyltransferase (EC 2.5.1.39), no gene assigned.
- 3-Octaprenyl-4-hydroxybenzoate + H+ → 2-Octaprenylphenol + CO2 in the cytosol. Octaprenyl-hydroxybenzoate decarboxylase (EC 4.1.1.-), no gene assigned.
- 2-Octaprenylphenol + 2 ATP + 3 H2O + NAD+ → 2-Octaprenyl-6-hydroxyphenol + 2 ADP + 3 H+ + NADH + 2 phosphate in the cytosol. 2-Octaprenylphenol hydroxylase (anaerobic), no gene assigned.
- 2-Octaprenyl-6-hydroxyphenol + S-Adenosyl-L-methionine → 2-Octaprenyl-6-methoxyphenol + S-Adenosyl-L-homocysteine + H+ in the cytosol. 2-octaprenyl-6-hydroxyphenol methylase (EC 2.1.1.222, 2.1.1.64), no gene assigned.
- 2-Octaprenyl-6-methoxyphenol + 2 ATP + 3 H2O + NAD+ → 2-Octaprenyl-6-methoxy-1,4-benzoquinol + 2 ADP + 3 H+ + NADH + 2 phosphate in the cytosol. 2-octaprenyl-6-methoxyphenol hydroxylase (anaerobic) (EC 1.14.13.-), no gene assigned.
- 2-Octaprenyl-6-methoxy-1,4-benzoquinol + S-Adenosyl-L-methionine → 2-Octaprenyl-3-methyl-6-methoxy- 1,4-benzoquinol + S-Adenosyl-L-homocysteine + H+ in the cytosol. 2-Octaprenyl-6-methoxy-benzoquinol methylase (EC 2.1.1.201), no gene assigned.
- 2-Octaprenyl-3-methyl-6-methoxy- 1,4-benzoquinol + 2 ATP + 3 H2O + NAD+ → 2-Octaprenyl-3-methyl-5-hydroxy-6-methoxy-1,4-benzoquinol + 2 ADP + 3 H+ + NADH + 2 phosphate in the cytosol. 2-Octaprenyl-3-methyl-6-methoxy-1,4-benzoquinol hydroxylase (anaerobic) (EC 1.14.13.-), no gene assigned.
- 2-Octaprenyl-3-methyl-5-hydroxy-6-methoxy-1,4-benzoquinol + S-Adenosyl-L-methionine → S-Adenosyl-L-homocysteine + H+ + Ubiquinol-8 in the cytosol. 3-Dimethylubiquinonol 3-methyltransferase (EC 2.1.1.64), no gene assigned.
- S-Adenosyl-L-homocysteine + H+ + Menaquinone 7 → 2-Demethylmenaquinone 7 + S-Adenosyl-L-methionine in the cytosol. S-adenosylmethione:2-demthylmenaquinone methyltransferase (menaquinone 7), reversed (EC 2.1.1.163), no gene assigned.
- 2-Demethylmenaquinone 7 + CO2 + NADH + Diphosphate → 1,4-Dihydroxy-2-naphthoate + all-trans-Heptaprenyl diphosphate + NAD+ in the cytosol. 1,4-dihydroxy-2-naphthoate polyprenyltransferase (EC 2.5.1.74), no gene assigned.
- 1,4-Dihydroxy-2-naphthoate + H+ + all-trans-Octaprenyl diphosphate → 2-Demethylmenaquinol 8 + CO2 + Diphosphate in the cytosol. 1,4-dihydroxy-2-naphthoate octaprenyltransferase (EC 2.5.1.74), no gene assigned.
- 2-Demethylmenaquinol 8 + S-Adenosyl-L-methionine → S-Adenosyl-L-homocysteine + H+ + Menaquinol 8 in the cytosol. S-adenosylmethione:2-demthylmenaquinole methyltransferase (menaquinone 8) (EC 2.1.1.163), no gene assigned.
- 2-Oxoglutarate + H+ + Isochorismate ⇌ 2-Succinyl-6-hydroxy-2,4-cyclohexadiene-1-carboxylate + CO2 + Pyruvate in the cytosol. 2 succinyl 6 hydroxy 2 4 cyclohexadiene 1 carboxylate synthase (EC 4.2.99.20, 2.2.1.9), no gene assigned.
- 2-Succinyl-6-hydroxy-2,4-cyclohexadiene-1-carboxylate → H2O + o-Succinylbenzoate in the cytosol. O-succinylbenzoate-CoA synthase (EC 4.2.1.-), no gene assigned.
- ATP + CoA + o-Succinylbenzoate → AMP + Diphosphate + O-Succinylbenzoyl-CoA in the cytosol. o-succinylbenzoate-CoA ligase (EC 6.2.1.26), no gene assigned.
- O-Succinylbenzoyl-CoA → CoA + 1,4-Dihydroxy-2-naphthoate in the cytosol. naphthoate synthase (EC 4.1.3.36), no gene assigned.
- chorismate ⇌ Isochorismate in the cytosol. isochorismate synthase (EC 5.4.99.6), no gene assigned.